Gut microbiome atlas model msp_1168: genome-scale metabolic model of Peptoniphilus harei (metagenomic species pangenome msp_1168)
An automatically built model of a metagenomic species pangenome from the Human Gut Microbiome Atlas. It has no gene rules.

The model has 1367 reactions, 1406 metabolites and 0 genes. Metabolites by compartment: cytosol 1274, boundary 131, extracellularC 1.
The model file names no subsystems; reactions are grouped by the subsystem or pathway that their identifiers have in BiGG, VMH, KEGG or MetaCyc, so a group may be only a fragment of its pathway.

Subsystems (reactions, genes):
- Reactions with no subsystem: 404, 0
- Transport: 142, 0
- Exchange and demand reactions: 123, 0
- Purine metabolism: 67, 0
- Pyrimidine metabolism: 50, 0
- Fatty acid biosynthesis: 33, 0
- Arginine and proline metabolism: 23, 0
- Cysteine and methionine metabolism: 19, 0
- Porphyrin and chlorophyll metabolism: 18, 0
- Glycine, serine and threonine metabolism: 17, 0
- Aminoacyl-tRNA biosynthesis: 17, 0
- Terpenoid backbone biosynthesis: 16, 0
- Nicotinate and nicotinamide metabolism: 15, 0
- Glycolysis / Gluconeogenesis: 13, 0
- Folate biosynthesis: 13, 0
- Fatty acid elongation: 13, 0
- Phenylalanine, tyrosine and tryptophan biosynthesis: 12, 0
- Valine, leucine and isoleucine degradation: 12, 0
- One carbon pool by folate: 11, 0
- Biosynthesis of unsaturated fatty acids: 11, 0
- Amino sugar and nucleotide sugar metabolism: 10, 0
- Alanine, aspartate and glutamate metabolism: 10, 0
- Fatty Acid Degradation: 10, 0
- Thiamine metabolism: 10, 0
- Drug metabolism - other enzymes: 10, 0
- Pantothenate and CoA biosynthesis: 9, 0
- Pyruvate metabolism: 9, 0
- Glycerophospholipid metabolism: 9, 0
- Riboflavin metabolism: 8, 0
- Glutathione metabolism: 8, 0
- Phenylalanine metabolism: 8, 0
- Glycerolipid metabolism: 8, 0
- Histidine metabolism: 8, 0
- Butanoate metabolism: 8, 0
- Lysine biosynthesis: 8, 0
- Primary bile acid biosynthesis: 8, 0
- Peptidoglycan biosynthesis: 8, 0
- Glyoxylate and dicarboxylate metabolism: 7, 0
- Pentose phosphate pathway: 7, 0
- Propanoate metabolism: 6, 0
- Benzoate degradation: 6, 0
- Valine, leucine and isoleucine biosynthesis: 6, 0
- alpha-Linolenic acid metabolism: 6, 0
- Galactose metabolism: 5, 0
- Ubiquinone and other terpenoid-quinone biosynthesis: 5, 0
- Fructose and mannose metabolism: 5, 0
- beta-Alanine metabolism: 5, 0
- Starch and sucrose metabolism: 5, 0
- Nitrogen metabolism: 4, 0
- Taurine and hypotaurine metabolism: 4, 0
- D-Glutamine and D-glutamate metabolism: 4, 0
- Pentose and glucuronate interconversions: 4, 0
- Tryptophan metabolism: 4, 0
- Biotin metabolism: 4, 0
- Steroid hormone biosynthesis: 4, 0
- Limonene and pinene degradation: 4, 0
- Citrate cycle (TCA cycle): 3, 0
- Methane metabolism: 3, 0
- Selenocompound metabolism: 3, 0
- Chloroalkane and chloroalkene degradation: 3, 0
- Styrene degradation: 3, 0
- Arachidonic acid metabolism: 3, 0
- Geraniol degradation: 3, 0
- Vitamin B6 metabolism: 2, 0
- D-Alanine metabolism: 2, 0
- Synthesis and degradation of ketone bodies: 2, 0
- Lysine degradation: 2, 0
- Sulfur metabolism: 2, 0
- Carbon fixation in photosynthetic organisms: 2, 0
- Inositol phosphate metabolism: 2, 0
- Streptomycin biosynthesis: 2, 0
- Ascorbate and aldarate metabolism: 2, 0
- Caprolactam degradation: 2, 0
- Cyanoamino acid metabolism: 2, 0
- Aminobenzoate degradation: 2, 0
- Ethylbenzene degradation: 2, 0
- adenosylcobalamin biosynthesis II (aerobic): 2, 0
- superpathway of fatty acid biosynthesis II (plant): 2, 0
- Retinol metabolism: 2, 0
- (aminomethyl)phosphonate degradation: 1, 0
- pyruvate fermentation to acetate and lactate I: 1, 0
- superoxide radicals degradation: 1, 0
- Carbon fixation pathways in prokaryotes: 1, 0
- superpathway of chorismate metabolism: 1, 0
- S-methyl-5-thio-alpha-D-ribose 1-phosphate degradation II: 1, 0
- Sphingolipid metabolism: 1, 0
- sedoheptulose bisphosphate bypass: 1, 0
- L-lysine biosynthesis I: 1, 0
- C5-Branched dibasic acid metabolism: 1, 0
- Tyrosine metabolism: 1, 0
- Lipopolysaccharide biosynthesis: 1, 0
- superpathway of seleno-compound metabolism: 1, 0
- arachidonate metabolites biosynthesis: 1, 0
- D-Arginine and D-ornithine metabolism: 1, 0
- poly(ribitol phosphate) wall teichoic acid biosynthesis I (B. subtilis): 1, 0
- acetyl-CoA fermentation to butanoate II: 1, 0
- unsaturated, even numbered fatty acid beta-oxidation: 1, 0
- Xylene degradation: 1, 0
- Phenylpropanoid biosynthesis: 1, 0
- Biosynthesis of ansamycins: 1, 0
- Bisphenol degradation: 1, 0
- Metabolism of xenobiotics by cytochrome P450: 1, 0
- kojibiose degradation: 1, 0
- long-chain fatty acid activation: 1, 0
- hydrogen oxidation II (aerobic, NAD): 1, 0
- S-adenosyl-L-methionine cycle I: 1, 0
- Ether lipid metabolism: 1, 0
- Glycosphingolipid biosynthesis - ganglio series: 1, 0
- arsenate detoxification I (glutaredoxin): 1, 0
- Penicillin and cephalosporin biosynthesis: 1, 0
- hydrogen oxidation III (anaerobic, NADP): 1, 0
- UREA CYCLE: 1, 0
- vancomycin resistance I: 1, 0
- enterobacterial common antigen biosynthesis: 1, 0
- superpathway of phospholipid biosynthesis I (bacteria): 1, 0
- Lipoic acid metabolism: 1, 0
- ketogluconate metabolism: 1, 0
- Polyketide sugar unit biosynthesis: 1, 0
- ATP biosynthesis: 1, 0
- L-leucine degradation I: 1, 0

Biomass reaction Biomass_Bacteria: 54.613 H2O + 59.98 ATP + 0.001787 NAD + 4.5e-05 NADH + 0.000335 NADPH + 0.000112 NADP + 0.000168 CoA + 0.01128 NH3 + 0.000223 FAD + 0.000223 Pyridoxal phosphate + 0.000223 S-Adenosyl-L-methionine + 0.000279 Acetyl-CoA + 0.2557 L-Glutamate + 0.000223 Heme + 0.003008 Mn2+ + 0.5953 Glycine + 0.003008 Zn2+ + 0.4991 L-Alanine + 0.2091 GTP + 0.3334 L-Lysine + 0.2342 L-Aspartate + 0.000223 GSH + 0.00376 Sulfate + 0.2874 L-Arginine + 0.1298 CTP + 0.2557 L-Glutamine + 0.2097 L-Serine + 0.000223 TPP + 0.003008 Cu2+ + 0.1493 L-Methionine + 0.1401 UTP + 0.004512 Ca2+ + 0.05523 L-Tryptophan + 0.18 L-Phenylalanine + 0.134 L-Tyrosine + 3.1e-05 Malonyl-CoA + 9.8e-05 Succinyl-CoA + 0.08899 L-Cysteine + 0.000223 Tetrahydrofolate + 0.004512 Cl- + 0.4378 L-Leucine + 0.02481 dATP + 0.03327 Putrescine + 0.0921 L-Histidine + 0.000223 5-10-Methylenetetrahydrofolate + 0.2148 L-Proline + 0.2342 L-Asparagine + 0.003008 Co2+ + 0.4119 L-Valine + 0.2465 L-Threonine + 0.000223 10-Formyltetrahydrofolate + 0.000223 Chorismate + 0.000223 Riboflavin + 0.02561 dGTP + 0.007519 Mg + 0.006744 Spermidine + 0.2823 L-Isoleucine + 0.000223 5-Methyltetrahydrofolate + 0.02561 dCTP + 0.02481 TTP + 0.000223 Siroheme + 5.5e-05 Bactoprenyl diphosphate + 0.006767 Fe2+ + 0.006767 fe3 + 0.001345 two linked disacharide tripeptide murein units (uncrosslinked, middle of chain) + 0.000605 two disacharide linked murein units, tripeptide crosslinked tetrapeptide (A2pm->D-ala) (middle of chain) + 0.005381 two linked disacharide tetrapeptide murein units (uncrosslinked, middle of chain) + 0.005448 two disacharide linked murein units, tetrapeptide corsslinked tetrapeptide (A2pm->D-ala) (middle of chain) + 0.000673 three disacharide linked murein units (tetrapeptide crosslinked tetrapeptide (A2pm->D-ala) & tetrapeptide corsslinked tetrapeptide (A2pm->D-ala)) (middle of chain) => 59.81 ADP + 58.8062 Phosphate + 0.7498 PPi + 59.81 H+ + Biomass